Cardiolipin Biosynthesis CL(i-12:0/18:2(9Z,11Z)/a-25:0/i-14:0)[rac] (SMP0353603)

Organism: Homo sapiens
Category: Metabolite Pathway / Metabolic

Summary
Cardiolipin (CL) is an important component of the inner mitochondrial membrane where it constitutes about 20% of the total lipid composition. It is essential for the optimal function of numerous enzymes that are involved in mitochondrial energy metabolism (Wikipedia). Cardiolipin biosynthesis occurs mainly in the mitochondria, but there also exists an alternative synthesis route for CDP-diacylglycerol that takes place in the endoplasmic reticulum. This second route may supplement this pathway. All membrane-localized enzymes are coloured dark green in the image. First, dihydroxyacetone phosphate (or glycerone phosphate) from glycolysis is used by the cytosolic enzyme glycerol-3-phosphate dehydrogenase [NAD(+)] to synthesize sn-glycerol 3-phosphate. Second, the mitochondrial outer membrane enzyme glycerol-3-phosphate acyltransferase esterifies an acyl-group to the sn-1 position of sn-glycerol 3-phosphate to form 1-acyl-sn-glycerol 3-phosphate (lysophosphatidic acid or LPA). Third, the enzyme 1-acyl-sn-glycerol-3-phosphate acyltransferase converts LPA into phosphatidic acid (PA or 1,2-diacyl-sn-glycerol 3-phosphate) by esterifying an acyl-group to the sn-2 position of the glycerol backbone. PA is then transferred to the inner mitochondrial membrane to continue cardiolipin synthesis. Fourth, magnesium-dependent phosphatidate cytidylyltransferase catalyzes the conversion of PA into CDP-diacylglycerol. Fifth, CDP-diacylglycerol--glycerol-3-phosphate 3-phosphatidyltransferase synthesizes phosphatidylglycerophosphate (PGP). Sixth, phosphatidylglycerophosphatase and protein-tyrosine phosphatase dephosphorylates PGP to form phosphatidylglycerol (PG). Last, cardiolipin synthase catalyzes the synthesis of cardiolipin by transferring a phosphatidyl group from a second CDP-diacylglycerol to PG. It requires a divalent metal cation cofactor.

Proteins
Glycerol-3-phosphate dehydrogenase [NAD(+)], cytoplasmic (GPD1, P21695); 1-Acyl-sn-glycerol-3-phosphate acyltransferase epsilon (AGPAT5, Q9NUQ2); Phosphatidate cytidylyltransferase 2 (CDS2, O95674); CDP-diacylglycerol--glycerol-3-phosphate 3-phosphatidyltransferase, mitochondrial (PGS1, Q32NB8); Phosphatidylglycerophosphatase and protein-tyrosine phosphatase 1 (PTPMT1, Q8WUK0); Cardiolipin synthase (CRLS1, Q9UJA2); Glycerol-3-phosphate acyltransferase

Genes in the diagram
GPAM

Metabolites
(9Z,11Z)-Octadecadienoyl-CoA; CDP-DG(a-25:0/i-14:0); CDP-DG(i-12:0/18:2(9Z,11Z)); Coenzyme A; Cytidine monophosphate; Cytidine triphosphate; Dihydroxyacetone phosphate; Glycerol 3-phosphate; Hydrogen Ion; Isododecanoyl-CoA; LysoPA(i-12:0/0:0); NAD; NADH; PA(i-12:0/18:2(9Z,11Z)); PG(16:0/16:0); PGP(i-12:0/18:2(9Z,11Z)); Phosphate; Pyrophosphate; Water

Reactions among these elements
1. Dihydroxyacetone phosphate + NADH => Glycerol 3-phosphate + NAD; catalysed by Glycerol-3-phosphate dehydrogenase [NAD(+)], cytoplasmic (GPD1)
2. Isododecanoyl-CoA + Glycerol 3-phosphate => Coenzyme A + LysoPA(i-12:0/0:0); catalysed by Glycerol-3-phosphate acyltransferase (GPAM)
3. LysoPA(i-12:0/0:0) + (9Z,11Z)-Octadecadienoyl-CoA => PA(i-12:0/18:2(9Z,11Z)) + Coenzyme A; catalysed by 1-Acyl-sn-glycerol-3-phosphate acyltransferase epsilon (AGPAT5)
4. Cytidine triphosphate + PA(i-12:0/18:2(9Z,11Z)) => Pyrophosphate + CDP-DG(i-12:0/18:2(9Z,11Z)); catalysed by Phosphatidate cytidylyltransferase 2 (CDS2)
5. CDP-DG(i-12:0/18:2(9Z,11Z)) + Glycerol 3-phosphate => PGP(i-12:0/18:2(9Z,11Z)) + Cytidine monophosphate; catalysed by CDP-diacylglycerol--glycerol-3-phosphate 3-phosphatidyltransferase, mitochondrial (PGS1)

References
PMID 16678169, PMID 21173190, PMID 22409430, PMID 16460752, PMID 24549054, PMID 7772607, PMID 14702039, PMID 17974005